One subsystem of 303.754 (emmamglass/ProbioticsAndWomensHealth), a genome-scale metabolic model of Pseudomonas putida: 26 reactions and 43 genes.
The model file names no subsystems; reactions are grouped by the subsystem or pathway that their identifiers have in BiGG, VMH, KEGG or MetaCyc, so a group may be only a fragment of its pathway.
Gene identifiers with a prefix, such as pkr:AYO71_23985, appear to be sequence matches in KEGG and can belong to other species.

reaction | equation | compartment | EC | gene rule | PMID
4-Hydroxybenzoyl-CoA hydrolase | 4-Hydroxybenzoyl-CoA + H2O => CoA + 4-Hydroxybenzoate + H+ | cytosol | 3.1.2.23 | pkr:AYO71_23985 or ppuh:B479_20300 | -
All-Trans-Octaprenyl-Diphosphate:4-Hydroxybenzoate 3-Octaprenyltransferase | 4-Hydroxybenzoate + Farnesylfarnesylgeraniol => 3-Octaprenyl-4-hydroxybenzoate + PPi + H+ | cytosol | 2.5.1.-, 2.5.1.39 | ppuh:B479_26320 | -
Polyisopentenylpyrolinate:4-hydroxybenzoate nonaprenyltransferase | Polyprenyl diphosphate + 4-Hydroxybenzoate <=> PPi + H+ + 4-Hydroxy-3-polyprenylbenzoate | cytosol | 2.5.1.-, 2.5.1.39 | ppuh:B479_26320 | -
4-hydroxy-3-polyprenylbenzoate carboxy-lyase | CO2 + 2-Polyprenylphenol <=> 4-Hydroxy-3-polyprenylbenzoate + H+ | cytosol | 4.1.1.- | ppt:PPS_0544 or ppt:PPS_5067 | -
R05614 | S-Adenosyl-L-methionine + 2-Octaprenyl-3-methyl-5-hydroxy-6-methoxy-1,4-benzoquinone <=> S-Adenosyl-homocysteine + Ubiquinone-8 + 3 H+ | cytosol | 2.1.1.64 | cvc:BKX93_18250 or ipa:Isop_0983 or sod:Sant_1368 or dti:Desti_4723 or ppt:PPS_1406 or ppuh:B479_15500 or pleo:OHA_1_02522 | -
S-Adenosyl-L-Methionine:3-(All-Trans-Octaprenyl)Benzene-1,2-Diol 2-O-Methyltransferase | 2-Octaprenyl-6-hydroxyphenol + S-Adenosyl-L-methionine <=> 2-Octaprenyl-6-methoxyphenol + S-Adenosyl-homocysteine + H+ | cytosol | 2.1.1.222 | cvc:BKX93_18250 or ipa:Isop_0983 or sod:Sant_1368 or dti:Desti_4723 or ppt:PPS_1406 or ppuh:B479_15500 or pleo:OHA_1_02522 | -
S-Adenosyl-L-Methionine:3-Polyprenylcatechol 1-O-Methyltransferase; | 3-Polyprenylcatechol + S-Adenosyl-L-methionine <=> 2-Polyprenyl-6-methoxyphenol + S-Adenosyl-homocysteine + H+ | cytosol | 2.1.1.-, 2.1.1.222 | cvc:BKX93_18250 or ipa:Isop_0983 or sod:Sant_1368 or dti:Desti_4723 or ppt:PPS_1406 or ppuh:B479_15500 or pleo:OHA_1_02522 | -
R08781 | 2-Polyprenyl-3-methyl-5-hydroxy-6-methoxy-1,4-benzoquinone + S-Adenosyl-L-methionine <=> Q + S-Adenosyl-homocysteine | cytosol | 2.1.1.114, 2.1.1.64 | cvc:BKX93_18250 or ipa:Isop_0983 or sod:Sant_1368 or dti:Desti_4723 or ppt:PPS_1406 or ppuh:B479_15500 or pleo:OHA_1_02522 | -
R08774 | 2-Polyprenyl-6-methoxy-1,4-benzoquinone + S-Adenosyl-L-methionine <=> 2-Polyprenyl-3-methyl-6-methoxy-1,4-benzoquinone + S-Adenosyl-homocysteine + H+ | cytosol | 2.1.1.201 | ppt:PPS_4854 or dwu:DVJ83_09860 or halg:HUG10_01015 or haer:DU502_05910 | -
S-Adenosyl-L-Methione:Demethylmenaquinone Methyltransferase | 2dmmq7 + S-Adenosyl-L-methionine <=> mql7 + S-Adenosyl-homocysteine + H+ | cytosol | 2.1.1.163 | ppt:PPS_4854 or dwu:DVJ83_09860 or halg:HUG10_01015 or haer:DU502_05910 | -
S-adenosyl-L-methione:demethylmenaquinol methyltransferase | Demethylmenaquinol + S-Adenosyl-L-methionine <=> Menaquinol + S-Adenosyl-homocysteine + H+ | cytosol | 2.1.1.163 | ppt:PPS_4854 or dwu:DVJ83_09860 or halg:HUG10_01015 or haer:DU502_05910 | -
Nadh:Menaquinone Oxidoreductase | NADH + H+ + mql7 <=> NAD + Menaquinol | cytosol | 1.6.5.2 | osp:Odosp_1747 or ppuh:B479_15815 or esj:SJ05684_b55300 or salu:DC74_7706 or ppuh:B479_16385 or ppuh:B479_06265 or sfk:KY5_4188c or pmon:X969_10195 or dat:HRM2_16600 or dgi:Desgi_2643 | -
R08775 | NADPH + O2 + 2-Polyprenyl-3-methyl-6-methoxy-1,4-benzoquinone <=> 2-Polyprenyl-3-methyl-5-hydroxy-6-methoxy-1,4-benzoquinone + H2O + NADP | cytosol | 1.14.13.- | ppuh:B479_02615 | -
R08773 | O2 + 2-Polyprenyl-6-methoxyphenol <=> 2-Polyprenyl-6-methoxy-1,4-benzoquinone + H2O | cytosol | 1.14.13.- | ppuh:B479_25530 | -
Tyrosine Transaminase | L-Tyrosine + 2-Oxoglutarate <=> p-hydroxyphenylpyruvate + L-Glutamate | cytosol | 2.6.1.1, 2.6.1.5, 2.6.1.57 | ppuh:B479_07550 or ppuh:B479_05140 or ppuh:B479_15335 or tro:trd_A0452 | -
4-Hydroxyphenylpyruvate-Dioxygenase-Rxn.E | O2 + p-hydroxyphenylpyruvate => Homogentisate + CO2 | cytosol | 1.13.11.27 | ppud:DW66_2359 or leb:G7066_01920 or dac:Daci_4795 or ppt:PPS_2913 | -
rxn03397_c | 2-Octaprenyl-6-methoxy-1,4-benzoquinone + S-Adenosyl-L-methionine => 2-Octaprenyl-3-methyl-6-methoxy-1,4-benzoquinone + S-Adenosyl-homocysteine + H+ | cytosol | 2.1.1.201 | ppt:PPS_4854 or dwu:DVJ83_09860 or halg:HUG10_01015 or haer:DU502_05910 | -
rxn04674 | Demethylphylloquinone + S-Adenosyl-L-methionine => Vitamin K1 + S-Adenosyl-homocysteine + H+ | cytosol | 2.1.1.163 | ppt:PPS_4854 or dwu:DVJ83_09860 or halg:HUG10_01015 or haer:DU502_05910 | -
5-Enolpyruvoyl-6-Hydroxy-2-Succinylcyclohex-3-Ene-1-Carboxylate Pyruvate-Lyase [(1R,6R)-6-Hydroxy-2-Succinylcyclohexa-2,4-Diene-1-Carboxylate-Forming] | 2-Succinyl-5-enolpyruvyl-6-hydroxy-3-cyclohexene-1-carboxylate => SHCHC + Pyruvate | cytosol | 4.2.99.20 | sti:Sthe_3023 | -
R08588 | Dehypoxanthine futalosine => Cyclic de-hypoxanthine futalosine + 2 H+ | cytosol | 1.21.-.- | tts:Ththe16_1102 | -
RXN-2562 | delta-Tocopherol + S-Adenosyl-L-methionine => beta-Tocopherol + S-Adenosyl-homocysteine + H+ | cytosol | 2.1.1.95 | enn:FRE64_10070 or gmr:GmarT_17950 | -
S-adenosyl-L-methionine:gamma-tocopherol 5-O-methyltransferase | gamma-Tocopherol + S-Adenosyl-L-methionine => Vitamin E + S-Adenosyl-homocysteine + H+ | cytosol | 2.1.1.95 | enn:FRE64_10070 or gmr:GmarT_17950 | -
rxn03394 | 2-Octaprenylphenol + NADPH + O2 + H+ => 2-Octaprenyl-6-hydroxyphenol + H2O + NADP | cytosol | 1.14.13.- | ppuh:B479_25520 | -
2-polyprenylphenol,NADPH:oxygen oxidoreductase (6-hydroxylating) | 2-Polyprenylphenol + NADPH + O2 + H+ <=> H2O + NADP + 3-Polyprenylcatechol | cytosol | - | ppuh:B479_25520 | -
chorismate pyruvate-lyase (4-hydroxybenzoate-forming) | Chorismate => Pyruvate + 4-Hydroxybenzoate | cytosol | 4.1.3.40 | ppuh:B479_26315 | -
1,4-dihydroxy-2-naphthoyl-CoA hydrolase | 1,4-Dihydroxy-2-naphthoyl-CoA + H2O => 1-4-Dihydroxy-2-naphthoate + CoA + H+ | cytosol | 3.1.2.28 | mrm:A7982_03736 | -

Subsystem: Ubiquinone and other terpenoid-quinone biosynthesis